Tetrahydrobiopterin metabolism in Campylobacter jejuni subsp jejuni 51037
Subsystem of AGORA2 Campylobacter jejuni subsp jejuni 51037, a genome-scale metabolic model of Campylobacter jejuni subsp jejuni 51037, version 2.01. It holds 3 reactions and 3 genes.

reaction | equation | compartment | EC | gene rule | PMID
6, 7-Dihydropteridine Reductase | 6,7-dihydrobiopterin + H+ + NADH => NAD+ + 5,6,7,8-tetrahydrobiopterin | cytosol | 1.5.1.34 | CJE28_RS05695 or CJE28_RS05690 | -
GTP Cyclohydrolase I | GTP + H2O => 7,8-dihydroneopterin 3-triphosphate(4-) + Formate + H+ | cytosol | 3.5.4.16 | 889227.3.954_1.peg | -
NADPH:6, 7-Dihydropteridine Oxidoreductase Ec:1.5.1.34 | 6,7-dihydrobiopterin + H+ + NADPH => NADP+ + 5,6,7,8-tetrahydrobiopterin | cytosol | - | CJE28_RS05695 or CJE28_RS05690 | -